One subsystem of iJO1366 (lgerlin/xfas-metabolic-model), a genome-scale metabolic model of an organism or community that the file does not name: 16 reactions.
The model file names no subsystems; reactions are grouped by the subsystem or pathway that their identifiers have in BiGG, VMH, KEGG or MetaCyc, so a group may be only a fragment of its pathway.

1. ketol-acid reductoisomerase (2,3-dihydroxy-3-methylbutanoate), EC 1.1.1.383, 1.1.1.86
   NADP+ + (R)-2,3-Dihydroxy-3-methylbutanoate <=> H+ + (S)-2-Acetolactate + NADPH  (cytoplasm)

2. 3-isopropylmalate dehydrogenase, EC 1.1.1.85
   NAD+ + 3-Carboxy-2-hydroxy-4-methylpentanoate => NADH + 3-Carboxy-4-methyl-2-oxopentanoate + H+  (cytoplasm)

3. 2-Oxo-4-methyl-3-carboxypentanoate decarboxylation, EC 1.1.1.85
   3-Carboxy-4-methyl-2-oxopentanoate + H+ => 4-Methyl-2-oxopentanoate + CO2  (cytoplasm)

4. leucine transaminase (irreversible), EC 2.6.1.42, 2.6.1.6, 2.6.1.67
   4-Methyl-2-oxopentanoate + L-Glutamate => L-Leucine + 2-Oxoglutarate  (cytoplasm)

5. isoleucine transaminase, EC 2.6.1.42
   L-Isoleucine + 2-Oxoglutarate <=> (S)-3-Methyl-2-oxopentanoate + L-Glutamate  (cytoplasm)

6. valine transaminase, EC 2.6.1.42, 2.6.1.6
   L-Valine + 2-Oxoglutarate <=> 3-Methyl-2-oxobutanoate + L-Glutamate  (cytoplasm)

7. 2-isopropylmalate synthase, EC 2.3.3.13
   H2O + Acetyl-CoA + 3-Methyl-2-oxobutanoate => H+ + 3-Carboxy-3-hydroxy-4-methylpentanoate + CoA  (cytoplasm)

8. 2-isopropylmalate hydratase, EC 4.2.1.33
   2-Isopropylmaleate + H2O <=> 3-Carboxy-3-hydroxy-4-methylpentanoate  (cytoplasm)

9. Valine-pyruvate aminotransferase, EC 2.6.1.66
   L-Alanine + 3-Methyl-2-oxobutanoate <=> Pyruvate + L-Valine  (cytoplasm)

10. 2-aceto-2-hydroxybutanoate synthase, EC 2.2.1.6
   H+ + 2-Oxobutanoate + Pyruvate => (S)-2-Aceto-2-hydroxybutanoate + CO2  (cytoplasm)

11. ketol-acid reductoisomerase (2-Acetolactate), EC 1.1.1.86
   (S)-2-Aceto-2-hydroxybutanoate + H+ + NADPH <=> NADP+ + (R)-2,3-Dihydroxy-3-methylpentanoate  (cytoplasm)

12. Dihydroxy-acid dehydratase (2,3-dihydroxy-3-methylpentanoate), EC 4.2.1.9
   (R)-2,3-Dihydroxy-3-methylpentanoate => (S)-3-Methyl-2-oxopentanoate + H2O  (cytoplasm)

13. acetolactate synthase, EC 2.2.1.6
   2 Pyruvate + H+ => CO2 + (S)-2-Acetolactate  (cytoplasm)

14. dihydroxy-acid dehydratase (2,3-dihydroxy-3-methylbutanoate), EC 4.2.1.9
   (R)-2,3-Dihydroxy-3-methylbutanoate => H2O + 3-Methyl-2-oxobutanoate  (cytoplasm)

15. L-threonine deaminase, EC 4.3.1.19
   L-Threonine => 2-Oxobutanoate + Ammonium  (cytoplasm)

16. 3-isopropylmalate dehydratase, EC 4.2.1.33
   3-Carboxy-2-hydroxy-4-methylpentanoate <=> 2-Isopropylmaleate + H2O  (cytoplasm)

Subsystem: Valine, leucine, and isoleucine metabolism